One subsystem of Gut microbiome atlas model msp_0041, a genome-scale metabolic model of Prevotella copri 1 (metagenomic species pangenome msp_0041): 8 reactions.
The model file names no subsystems; reactions are grouped by the subsystem or pathway that their identifiers have in BiGG, VMH, KEGG or MetaCyc, so a group may be only a fragment of its pathway.

1. ATP:D-glucose 6-phosphotransferase, EC 2.7.1.1, 2.7.1.2
   ATP + D-Glucose => ADP + D-glucose-6-phosphate  (cytosol)

2. 1D-myo-inositol-3-phosphate lyase (isomerizing), EC 5.5.1.4
   D-glucose-6-phosphate <=> Inositol 3-phosphate  (cytosol)

3. 1D-myo-Inositol 3-phosphate phosphahydrolase, EC 3.1.3.25
   H2O + Inositol 3-phosphate => Phosphate + H+ + L-Inositol  (cytosol)

4. myo-Inositol:NAD+ 2-oxidoreductase, EC 1.1.1.18
   NADH + H+ + 2-Inosose => NAD + L-Inositol  (cytosol)

5. dTTP:alpha-D-glucose-1-phosphate thymidylyltransferase, EC 2.7.7.24, 2.7.7.33
   Glucose-1-phosphate + TTP <=> PPi + dTDPglucose  (cytosol)

6. dTDPglucose 4,6-hydro-lyase, EC 4.2.1.46
   dTDPglucose => H2O + dTDP-4-oxo-6-deoxy-D-glucose  (cytosol)

7. dTDP-4-dehydro-6-deoxy-D-glucose 3,5-epimerase, EC 5.1.3.13
   dTDP-4-oxo-6-deoxy-D-glucose <=> dTDP-4-oxo-L-rhamnose  (cytosol)

8. dTDP-6-deoxy-L-mannose:NADP+ 4-oxidoreductase, EC 1.1.1.133
   NADPH + H+ + dTDP-4-oxo-L-rhamnose => NADP + dTDP-rhamnose  (cytosol)

Subsystem: Streptomycin biosynthesis